Cardiolipin Biosynthesis CL(i-12:0/a-17:0/21:0/22:0) (SMP0419676)

Organism: Mus musculus
Category: Metabolite Pathway / Metabolic

Summary
Cardiolipin (CL) is an important component of the inner mitochondrial membrane where it constitutes about 20% of the total lipid composition. It is essential for the optimal function of numerous enzymes that are involved in mitochondrial energy metabolism (Wikipedia). Cardiolipin biosynthesis occurs mainly in the mitochondria, but there also exists an alternative synthesis route for CDP-diacylglycerol that takes place in the endoplasmic reticulum. This second route may supplement this pathway. All membrane-localized enzymes are coloured dark green in the image. First, dihydroxyacetone phosphate (or glycerone phosphate) from glycolysis is used by the cytosolic enzyme glycerol-3-phosphate dehydrogenase [NAD(+)] to synthesize sn-glycerol 3-phosphate. Second, the mitochondrial outer membrane enzyme glycerol-3-phosphate acyltransferase esterifies an acyl-group to the sn-1 position of sn-glycerol 3-phosphate to form 1-acyl-sn-glycerol 3-phosphate (lysophosphatidic acid or LPA). Third, the enzyme 1-acyl-sn-glycerol-3-phosphate acyltransferase converts LPA into phosphatidic acid (PA or 1,2-diacyl-sn-glycerol 3-phosphate) by esterifying an acyl-group to the sn-2 position of the glycerol backbone. PA is then transferred to the inner mitochondrial membrane to continue cardiolipin synthesis. Fourth, magnesium-dependent phosphatidate cytidylyltransferase catalyzes the conversion of PA into CDP-diacylglycerol. Fifth, CDP-diacylglycerol--glycerol-3-phosphate 3-phosphatidyltransferase synthesizes phosphatidylglycerophosphate (PGP). Sixth, phosphatidylglycerophosphatase and protein-tyrosine phosphatase dephosphorylates PGP to form phosphatidylglycerol (PG). Last, cardiolipin synthase catalyzes the synthesis of cardiolipin by transferring a phosphatidyl group from a second CDP-diacylglycerol to PG. It requires a divalent metal cation cofactor.

Reactions among these elements
1. Dihydroxyacetone phosphate + NADH => Glycerol 3-phosphate + NAD; enzyme: Glycerol-3-phosphate dehydrogenase [NAD(+)], cytoplasmic (Gpd1)
2. Isododecanoyl-CoA + Glycerol 3-phosphate => Coenzyme A + LysoPA(i-12:0/0:0); enzyme: Glycerol-3-phosphate acyltransferase
3. LysoPA(i-12:0/0:0) + Anteisoheptadecanoyl-CoA => PA(i-12:0/a-17:0) + Coenzyme A; enzyme: 1-Acyl-sn-glycerol-3-phosphate acyltransferase epsilon
4. Cytidine triphosphate + PA(i-12:0/a-17:0) => Pyrophosphate + CDP-DG(i-12:0/a-17:0); enzyme: Phosphatidate cytidylyltransferase 2
5. CDP-DG(i-12:0/a-17:0) + Glycerol 3-phosphate => PGP(i-12:0/a-17:0) + Cytidine monophosphate; enzyme: CDP-diacylglycerol--glycerol-3-phosphate 3-phosphatidyltransferase, mitochondrial

Proteins
Glycerol-3-phosphate dehydrogenase [NAD(+)], cytoplasmic (Gpd1, P13707); Glycerol-3-phosphate dehydrogenase [NAD(+)], cytoplasmic (Gpd1, Q5DTS5); 1-Acyl-sn-glycerol-3-phosphate acyltransferase epsilon (Agpat5, Q9D1E8); 1-acyl-sn-glycerol-3-phosphate acyltransferase epsilon (Agpat5, Q8CGN6); Phosphatidate cytidylyltransferase 2 (Cds2, Q99L43); Phosphatidate cytidylyltransferase 2 (Cds2, Q6NSU1); CDP-diacylglycerol--glycerol-3-phosphate 3-phosphatidyltransferase, mitochondrial (Pgs1, Q8BHF7); CDP-diacylglycerol--glycerol-3-phosphate 3-phosphatidyltransferase, mitochondrial (Pgs1, Q8R4R7); Phosphatidylglycerophosphatase and protein-tyrosine phosphatase 1 (Ptpmt1, Q66GT5); Phosphatidylglycerophosphatase and protein-tyrosine phosphatase 1 (Ptpmt1, Q9D622); Glycerol-3-phosphate acyltransferase; Cardiolipin synthase

Genes in the diagram
Gpam, Crls1

Metabolites
Anteisoheptadecanoyl-CoA; CDP-DG(i-12:0/a-17:0); Coenzyme A; Cytidine monophosphate; Cytidine triphosphate; Dihydroxyacetone phosphate; Glycerol 3-phosphate; Hydrogen Ion; Isododecanoyl-CoA; LysoPA(i-12:0/0:0); NAD; NADH; PA(i-12:0/a-17:0); PG(16:0/16:0); PGP(i-12:0/a-17:0); Phosphate; Pyrophosphate; Water

References
PMID 3027100, PMID 3755721, PMID 3015943, PMID 1721057, PMID 16682971, PMID 16141072